Inositol phosphate metabolism in an organism or community that the file does not name
Subsystem of target_model_Cluster03_t1pks_t3pks_nrps (kaist-sbml/gem), a genome-scale metabolic model of an organism or community that the file does not name. It holds 3 reactions and 6 genes.

1. 1D-myo-inositol 4-phosphate phosphohydrolase
   H2O + 1D-myo-inositol 4-phosphate(2-) ⇌ myo-Inositol + Phosphate  (cytoplasm)
   Genes: SVEN_RS32135 or SVEN_RS31135

2. 1-Phosphatidyl-D-myo-inositol inositolphosphohydrolase
   H2O + 1-phosphatidyl-myo-inositol ⇌ 1,2-diacyl-sn-glycerol + 1D-myo-Inositol 1-phosphate  (cytoplasm)
   Genes: SVEN_RS25685 or SVEN_RS36275 or SVEN_RS11020

3. myo-Inositol-hexakisphosphate 3-phosphohydrolase
   1D-myo-inositol hexakisphosphate + H2O ⇌ Phosphate + D-myo-Inositol  (cytoplasm)
   Genes: SVEN_RS00460

Genes: SVEN_RS32135, SVEN_RS31135, SVEN_RS25685, SVEN_RS36275, SVEN_RS11020, SVEN_RS00460